One subsystem of iCW773 (xueliang20/MPECMM), a genome-scale metabolic model of Corynebacterium glutamicum ATCC 13032: 87 reactions and 36 genes.

1. adenylate kinase, EC 2.7.4.3
   ATP + AMP <=> 2 ADP  (cytosol)
   Genes: cg0648

2. AMP nucleosidase, EC 3.2.2.4
   H2O + AMP => alpha-D-Ribose 5-phosphate + Adenine  (cytosol)
   Genes: cg0124

3. adenine phosphoribosyltransferase, EC 2.4.2.7
   Adenine + 5-Phospho-alpha-D-ribose 1-diphosphate => AMP + Diphosphate  (cytosol)
   Genes: cg1862

4. cytidylate kinase (CMP), EC 2.7.4.14
   ATP + CMP <=> ADP + CDP  (cytosol)
   Genes: cg1616

5. nucleoside-diphosphate kinase (ATP:CDP), EC 2.7.4.6
   ATP + CDP <=> ADP + CTP  (cytosol)
   Genes: cg2603

6. Nucleoside triphosphate pyrophosphorylase (ctp), EC 3.6.1.19
   H2O + CTP => H+ + Diphosphate + CMP  (cytosol)
   Genes: cg2751

7. ribonucleoside-triphosphate reductase (CTP) (flavodoxin)
   CTP + flavodoxin (reduced) - obsolete => H2O + dCTP + flavodoxin (oxidized) - obsolete  (cytosol)
   Genes: cg0253

8. dCTP deaminase, EC 3.5.4.13
   H+ + H2O + dCTP => Ammonium + dUTP  (cytosol)
   Genes: cg3155 or cg0281

9. dUTP diphosphatase, EC 3.6.1.23
   H2O + dUTP => H+ + Diphosphate + dUMP  (cytosol)
   Genes: cg2086

10. thymidylate synthase, EC 2.1.1.45
   dUMP + 5,10-Methylenetetrahydrofolate => 7,8-Dihydrofolate + dTMP  (cytosol)
   Genes: cg0966

11. dTMP kinase, EC 2.7.4.9
   ATP + dTMP <=> ADP + dTDP  (cytosol)
   Genes: cg0861

12. nucleoside-diphosphate kinase (ATP:dTDP), EC 2.7.4.6
   ATP + dTDP <=> ADP + dTTP  (cytosol)
   Genes: cg2603

13. Nucleoside triphosphate pyrophosphorylase (dttp), EC 3.6.1.19
   H2O + dTTP => H+ + Diphosphate + dTMP  (cytosol)
   Genes: cg2751

14. 5'-nucleotidase (dTMP), EC 3.1.3.5
   H2O + dTMP => Phosphate + Thymidine  (cytosol)
   Genes: cg0397

15. uridylate kinase (dUMP), EC 2.7.4.9
   ATP + dUMP <=> ADP + dUDP  (cytosol)
   Genes: cg0861

16. nucleoside-diphosphate kinase (ATP:dUDP), EC 2.7.4.6
   ATP + dUDP <=> ADP + dUTP  (cytosol)
   Genes: cg2603

17. 5'-nucleotidase (dUMP), EC 3.1.3.5
   H2O + dUMP => Phosphate + Deoxyuridine  (cytosol)
   Genes: cg0397

18. deoxyuridine kinase (ATP:Deoxyuridine), EC 2.7.1.145, 2.7.1.21
   ATP + Deoxyuridine => H+ + ADP + dUMP  (cytosol)

19. nucleoside-diphosphate kinase (ATP:dCDP), EC 2.7.4.6
   ATP + dCDP <=> ADP + dCTP  (cytosol)
   Genes: cg2603

20. Nucleoside triphosphate pyrophosphorylase (dctp), EC 3.6.1.19
   H2O + dCTP => H+ + Diphosphate + dCMP  (cytosol)
   Genes: cg2751

21. cytidylate kinase (dCMP), EC 2.7.4.14
   ATP + dCMP <=> ADP + dCDP  (cytosol)
   Genes: cg1616

22. 5'-nucleotidase (dCMP), EC 3.1.3.5
   H2O + dCMP => Phosphate + Deoxycytidine  (cytosol)
   Genes: cg0397

23. nucleoside-triphosphatase (CTP), EC 3.6.1.15
   H2O + CTP => H+ + Phosphate + CDP  (cytosol)

24. ribonucleoside-diphosphate reductase (CDP), EC 1.17.4.1
   CDP + Reduced thioredoxin => H2O + dCDP + Oxidized thioredoxin  (cytosol)
   Genes: cg2781 and cg2786

25. ribonucleoside-diphosphate reductase (CDP) (glutaredoxin)
   CDP + glutaredoxin (reduced) => H2O + dCDP + glutaredoxin (oxidized)  (cytosol)
   Genes: cg2786

26. adenylate cyclase, EC 4.6.1.1
   ATP => Diphosphate + cAMP  (cytosol)
   Genes: cg0375

27. Nucleoside triphosphate tripolyhydrolase, EC 3.1.5.1
   H2O + GTP => Inorganic triphosphate + Guanosine  (cytosol)
   Genes: cg2494

28. GSNHYDROLASE, EC 3.2.2.8
   H2O + Guanosine => Guanine + D-Ribose  (cytosol)
   Genes: cg1294 or cg1295

29. guanine phosphoribosyltransferase, EC 2.4.2.8
   5-Phospho-alpha-D-ribose 1-diphosphate + Guanine => Diphosphate + GMP  (cytosol)
   Genes: cg2985

30. guanylate kinase (GMP:ATP), EC 2.7.4.8
   ATP + GMP <=> ADP + GDP  (cytosol)
   Genes: cg1810

31. 5'-nucleotidase (GMP), EC 3.1.3.5
   H2O + GMP => Phosphate + Guanosine  (cytosol)
   Genes: cg0397

32. guanosine kinase, EC 2.7.1.73
   ATP + Guanosine => H+ + ADP + GMP  (cytosol)

33. nicotinate-nucleotide adenylyltransferase, EC 2.7.7.18
   ATP + H+ + Nicotinate D-ribonucleotide <=> Diphosphate + Deamino-NAD+  (cytosol)
   Genes: cg2584

34. nucleoside-diphosphate kinase (ATP:GDP), EC 2.7.4.6
   ATP + GDP <=> ADP + GTP  (cytosol)
   Genes: cg2603

35. nucleoside-diphosphate kinase (ATP:UDP), EC 2.7.4.6
   ATP + UDP <=> ADP + UTP  (cytosol)
   Genes: cg2603

36. ribonucleoside-triphosphate reductase (UTP) (flavodoxin)
   UTP + flavodoxin (reduced) - obsolete => H2O + dUTP + flavodoxin (oxidized) - obsolete  (cytosol)
   Genes: cg0253

37. Nucleoside triphosphate pyrophosphorylase (utp), EC 3.6.1.19
   H2O + UTP => H+ + Diphosphate + UMP  (cytosol)
   Genes: cg2751

38. UMP kinase, EC 2.7.4.22
   ATP + UMP <=> ADP + UDP  (cytosol)
   Genes: cg2218

39. 5'-nucleotidase (UMP), EC 3.1.3.5
   H2O + UMP => Phosphate + Uridine  (cytosol)
   Genes: cg0397

40. ribonucleoside-diphosphate reductase (ADP), EC 1.17.4.1
   ADP + Reduced thioredoxin => H2O + dADP + Oxidized thioredoxin  (cytosol)
   Genes: cg2781 and cg2786

41. adenylate kinase, EC 2.7.4.3
   ATP + dAMP <=> ADP + dADP  (cytosol)
   Genes: cg0648

42. nucleoside-diphosphate kinase (ATP:dADP), EC 2.7.4.6
   ATP + dADP <=> ADP + dATP  (cytosol)
   Genes: cg2603

43. Nucleoside triphosphate pyrophosphorylase (datp), EC 3.6.1.19
   H2O + dATP => H+ + dAMP + Diphosphate  (cytosol)
   Genes: cg2751

44. 5'-nucleotidase (dAMP), EC 3.1.3.5
   H2O + dAMP => Phosphate + Deoxyadenosine  (cytosol)
   Genes: cg0397

45. ribonucleoside-diphosphate reductase (GDP), EC 1.17.4.1
   Reduced thioredoxin + GDP => H2O + Oxidized thioredoxin + dGDP  (cytosol)
   Genes: cg2781 and cg2786

46. deoxyguanylate kinase (dGMP:ATP), EC 2.7.4.8
   ATP + dGMP <=> ADP + dGDP  (cytosol)
   Genes: cg1810

47. nucleoside-diphosphate kinase (ATP:dGDP), EC 2.7.4.6
   ATP + dGDP <=> ADP + dGTP  (cytosol)
   Genes: cg2603

48. Nucleoside triphosphate tripolyhydrolase, EC 3.1.5.1
   H2O + dGTP => Deoxyguanosine + Inorganic triphosphate  (cytosol)
   Genes: cg2494

49. Nucleoside triphosphate pyrophosphorylase (dgtp), EC 3.6.1.19
   H2O + dGTP => H+ + Diphosphate + dGMP  (cytosol)
   Genes: cg2751

50. 5'-nucleotidase (dGMP), EC 3.1.3.5
   H2O + dGMP => Phosphate + Deoxyguanosine  (cytosol)
   Genes: cg0397

51. ribonucleoside-diphosphate reductase (UDP), EC 1.17.4.1
   Reduced thioredoxin + UDP => H2O + Oxidized thioredoxin + dUDP  (cytosol)
   Genes: cg2781 and cg2786

52. uracil phosphoribosyltransferase, EC 2.4.2.9
   5-Phospho-alpha-D-ribose 1-diphosphate + Uracil => Diphosphate + UMP  (cytosol)
   Genes: cg0786 or cg1817

53. 3'-nucleotidase (UMP), EC 3.1.3.6
   H2O + 3'-UMP => Phosphate + Uridine  (cytosol)

54. 3'-nucleotidase (CMP), EC 3.1.3.6
   H2O + 3'-cmp => Phosphate + Cytidine  (cytosol)

55. cytidine kinase (GTP), EC 2.7.1.213, 2.7.1.48
   GTP + Cytidine => H+ + CMP + GDP  (cytosol)

56. 3'-nucleotidase (AMP), EC 3.1.3.6
   H2O + 3'-AMP => Phosphate + Adenosine  (cytosol)
   Genes: cg0397

57. adenosine kinase, EC 2.7.1.20, 2.7.1.74
   ATP + Adenosine => H+ + ADP + AMP  (cytosol)
   Genes: cg0648

58. 3'-nucleotidase (GMP), EC 3.1.3.6
   H2O + 3'-GMP => Phosphate + Guanosine  (cytosol)
   Genes: cg0397

59. adentylate kinase (GTP), EC 2.7.4.10, 2.7.4.4
   AMP + GTP <=> ADP + GDP  (cytosol)
   Genes: cg0382

60. ADPribose diphosphatase, EC 3.6.1.13
   H2O + ADPribose => 2 H+ + AMP + alpha-D-Ribose 5-phosphate  (cytosol)
   Genes: cg1607

61. Ap5A hydrolase, EC 3.6.1.61
   H2O + P1,P5-Bis(5'-adenosyl) pentaphosphate => ATP + 2 H+ + ADP  (cytosol)
   Genes: cg1930

62. ATP amine hydrolysis (spontaneous), EC 3.5.4.17, 3.5.4.18
   ATP + H+ + H2O => Ammonium + ITP  (cytosol)

63. adentylate kinase (ITP)
   AMP + ITP <=> ADP + IDP  (cytosol)
   Genes: cg0382

64. Nucleoside triphosphate pyrophosphorylase (itp), EC 3.6.1.19
   H2O + ITP => H+ + Diphosphate + IMP  (cytosol)
   Genes: cg2751

65. 5'-nucleotidase (IMP), EC 3.1.3.5
   H2O + IMP => Phosphate + Inosine  (cytosol)
   Genes: cg0397

66. Inosine hydrolase, EC 3.2.2.8
   H2O + Inosine => Hypoxanthine + D-Ribose  (cytosol)
   Genes: cg3137

67. hypoxanthine phosphoribosyltransferase (Hypoxanthine), EC 2.4.2.8
   5-Phospho-alpha-D-ribose 1-diphosphate + Hypoxanthine => Diphosphate + IMP  (cytosol)
   Genes: cg2986 or cg1659

68. nucleoside-triphosphatase (ITP), EC 3.6.1.15
   H2O + ITP => H+ + Phosphate + IDP  (cytosol)

69. Gp4G hydrolase
   H2O + P1,P4-Bis(5'-guanosyl) tetraphosphate => 2 H+ + 2 GDP  (cytosol)
   Genes: cg1139 or cg1140

70. GTP amine hydrolysis (spontaneous)
   H+ + H2O + GTP => Ammonium + XTP  (cytosol)

71. Nucleoside triphosphate pyrophosphorylase (xtp), EC 3.6.1.19
   H2O + XTP => H+ + Diphosphate + Xanthosine 5'-phosphate  (cytosol)
   Genes: cg2751

72. 5'-nucleotidase (XMP), EC 3.1.3.5
   H2O + Xanthosine 5'-phosphate => Phosphate + Xanthosine  (cytosol)
   Genes: cg0397

73. Xanthosine hydrolase, EC 3.2.2.8
   H2O + Xanthosine => D-Ribose + Xanthine  (cytosol)
   Genes: cg1577 or cg1332 or cg3093

74. nucleoside-triphosphatase (XTP), EC 3.6.1.15
   H2O + XTP => H+ + Phosphate + XDP  (cytosol)

75. 5'-nucleotidase (CMP), EC 3.1.3.5
   H2O + CMP => Phosphate + Cytidine  (cytosol)
   Genes: cg0397

76. 5'-nucleotidase (AMP), EC 3.1.3.5
   H2O + AMP => Phosphate + Adenosine  (cytosol)
   Genes: cg0397

77. Nucleoside triphosphate pyrophosphorylase (ditp), EC 3.6.1.19
   H2O + dITP => H+ + Diphosphate + dIMP  (cytosol)
   Genes: cg2751

78. 5'-nucleotidase (dIMP), EC 3.1.3.5
   H2O + dIMP => Phosphate + Deoxyinosine  (cytosol)
   Genes: cg0397

79. ribonucleoside-diphosphate reductase (ADP) (glutaredoxin)
   ADP + glutaredoxin (reduced) => H2O + dADP + glutaredoxin (oxidized)  (cytosol)
   Genes: cg2786

80. ribonucleoside-diphosphate reductase (GDP) (glutaredoxin)
   glutaredoxin (reduced) + GDP => H2O + glutaredoxin (oxidized) + dGDP  (cytosol)
   Genes: cg2786

81. ribonucleoside-diphosphate reductase (UDP) (glutaredoxin)
   glutaredoxin (reduced) + UDP => H2O + glutaredoxin (oxidized) + dUDP  (cytosol)
   Genes: cg2786

82. ribonucleoside-triphosphate reductase (GTP) (flavodoxin)
   GTP + flavodoxin (reduced) - obsolete => H2O + dGTP + flavodoxin (oxidized) - obsolete  (cytosol)
   Genes: cg0253

83. nucleoside-triphosphatase (ATP), EC 3.6.1.15
   ATP + H2O => H+ + ADP + Phosphate  (cytosol)

84. nucleoside-triphosphatase (dITP), EC 3.6.1.15
   H2O + dITP => H+ + Phosphate + DIDP; 2'-deoxyinosine-5'-diphosphate(3-)  (cytosol)

85. nucleoside-triphosphatase (GTP), EC 3.6.1.15
   H2O + GTP => H+ + Phosphate + GDP  (cytosol)

86. Nucleoside triphosphate pyrophosphorylase (gtp), EC 3.6.1.19
   H2O + GTP => H+ + Diphosphate + GMP  (cytosol)
   Genes: cg2751

87. Nucleoside triphosphate pyrophosphorylase (atp), EC 3.6.1.19
   ATP + H2O => H+ + AMP + Diphosphate  (cytosol)
   Genes: cg2751

Genes: cg0648, cg0124, cg1862, cg1616, cg0375, cg3155, cg0281, cg2494, cg2086, cg1810, cg2985, cg2986, cg1659, cg2584, cg2603, cg2781, cg2786, cg2218, cg0966, cg0861, cg0786, cg1817, cg0397, cg0382, cg1607, cg1930, cg1139, cg1140, cg1294, cg1295, cg3137, cg2751, cg0253, cg1577, cg1332, cg3093

Subsystem: Nucleotide Salvage Pathway